One subsystem of 1338 (emmaatlls/git_repository_emma), a genome-scale metabolic model of an organism or community that the file does not name: 15 reactions and 21 genes.
The model file names no subsystems; reactions are grouped by the subsystem or pathway that their identifiers have in BiGG, VMH, KEGG or MetaCyc, so a group may be only a fragment of its pathway.

1. ASLP
   L-Aspartate + CO2 + Ammonium <-> N-Carbamoyl-L-aspartate + H2O + 2 H+  (cytosol)
   Genes: JHFHOD_00764

2. Phosphoribosylpyrophosphate synthetase, EC 2.7.6.1
   ATP + Alpha-D-Ribose 5-phosphate <-> AMP + H+ + 5-Phospho-alpha-D-ribose 1-diphosphate  (cytosol)
   Genes: JHFHOD_02213 or JHFHOD_03299

3. ATP phosphoribosyltransferase, EC 2.4.2.17
   ATP + 5-Phospho-alpha-D-ribose 1-diphosphate -> Diphosphate + 1-(5-Phosphoribosyl)-ATP  (cytosol)
   Genes: JHFHOD_01938

4. Phosphoribosyl-ATP pyrophosphatase, EC 3.6.1.31
   H2O + 1-(5-Phosphoribosyl)-ATP -> H+ + Diphosphate + 1-(5-Phosphoribosyl)-AMP  (cytosol)
   Genes: JHFHOD_01922 or JHFHOD_04673

5. Phosphoribosyl-AMP cyclohydrolase, EC 3.5.4.19
   H2O + 1-(5-Phosphoribosyl)-AMP -> 1-(5-Phosphoribosyl)-5-[(5-phosphoribosylamino)methylideneamino]imidazole-4-carboxamide  (cytosol)
   Genes: JHFHOD_01922

6. 1-(5-phosphoribosyl)-5-[(5-phosphoribosylamino)methylideneamino)imidazole-4-carboxamide isomerase, EC 5.3.1.16
   1-(5-Phosphoribosyl)-5-[(5-phosphoribosylamino)methylideneamino]imidazole-4-carboxamide <-> 5-[(5-phospho-1-deoxyribulos-1-ylamino)methylideneamino]-1-(5-phosphoribosyl)imidazole-4-carboxamide  (cytosol)
   Genes: JHFHOD_01924

7. Imidazole-glycerol-3-phosphate synthase, EC 2.4.2.-, 4.1.3.-
   L-Glutamine + 5-[(5-phospho-1-deoxyribulos-1-ylamino)methylideneamino]-1-(5-phosphoribosyl)imidazole-4-carboxamide -> 5-Amino-1-(5-Phospho-D-ribosyl)imidazole-4-carboxamide + D-erythro-1-(Imidazol-4-yl)glycerol 3-phosphate + L-Glutamate + H+  (cytosol)
   Genes: JHFHOD_01923 or JHFHOD_01925

8. Imidazoleglycerol-phosphate dehydratase, EC 4.2.1.19
   D-erythro-1-(Imidazol-4-yl)glycerol 3-phosphate -> H2O + 3-(Imidazol-4-yl)-2-oxopropyl phosphate  (cytosol)
   Genes: JHFHOD_01935

9. Histidinol-phosphate transaminase, EC 2.6.1.9
   L-Glutamate + 3-(Imidazol-4-yl)-2-oxopropyl phosphate -> 2-Oxoglutarate + L-Histidinol phosphate  (cytosol)
   Genes: JHFHOD_01936 or JHFHOD_03567

10. Histidinol-phosphatase, EC 3.1.3.15
   H2O + L-Histidinol phosphate -> L-Histidinol + Phosphate  (cytosol)
   Genes: JHFHOD_01935 or JHFHOD_02720 or JHFHOD_05062

11. Histidinol dehydrogenase, EC 1.1.1.23
   H2O + L-Histidinol + 2 NAD+ -> 3 H+ + L-Histidine + 2 NADH  (cytosol)
   Genes: JHFHOD_01937

12. Histidase r, EC 4.3.1.3
   L-Histidine -> Ammonium + Urocanate  (cytosol)
   Genes: JHFHOD_01757 or JHFHOD_01902

13. Urocanase, EC 4.2.1.49
   H2O + Urocanate -> 4-Imidazolone-5-propanoate  (cytosol)
   Genes: JHFHOD_01756

14. Imidazolonepropionase, EC 3.5.2.7
   4-Imidazolone-5-propanoate + H2O -> N-Formimidoyl-L-glutamate  (cytosol)
   Genes: JHFHOD_01755 or JHFHOD_03505

15. Formimidoylglutamase, EC 3.5.3.8
   N-Formimidoyl-L-glutamate + H2O -> Formamide + L-Glutamate  (cytosol)
   Genes: JHFHOD_01754

Subsystem: Histidine metabolism